One subsystem of SRR9205896.asm1 (Gibbons-Lab/2021_microbiome_course_data), a genome-scale metabolic model of an organism or community that the file does not name: 6 reactions and 6 genes.
The model file names no subsystems; reactions are grouped by the subsystem or pathway that their identifiers have in BiGG, VMH, KEGG or MetaCyc, so a group may be only a fragment of its pathway.

- Crotonoyl-CoA + H+ + NADH → Butanoyl-CoA + NAD+ in the cytosol. Acyl-CoA dehydrogenase (butanoyl-CoA) (EC 1.3.1.44, 1.3.1.9, 1.3.99.2), encoded by k141_45_56.
- H+ + Trans-Hex-2-enoyl-CoA + NADH ⇌ Hexanoyl-CoA (n-C6:0CoA) + NAD+ in the cytosol. Acyl-CoA dehydrogenase (hexanoyl-CoA) (EC 1.3.1.44), encoded by k141_45_56.
- NAD+ + Octanoyl-CoA (n-C8:0CoA) ⇌ H+ + NADH + Trans-Oct-2-enoyl-CoA in the cytosol. Acyl-CoA dehydrogenase (octanoyl-CoA) (EC 1.3.99.3), encoded by k141_45_56.
- ATP + CoA + Tetradecanoate (n-C14:0) → AMP + Diphosphate + Tetradecanoyl-CoA (n-C14:0CoA) in the cytosol. Fatty acid  CoA ligase  tetradecanoate, encoded by k141_103_50 or k141_131_23 or k141_131_53 or k141_2_47.
- NAD+ + Tetradecanoyl-CoA (n-C14:0CoA) ⇌ H+ + NADH + Trans-Tetradec-2-enoyl-CoA in the cytosol. Acyl-CoA dehydrogenase (tetradecanoyl-CoA) (EC 1.3.99.3), encoded by k141_45_56.
- (S)-3-Hydroxybutanoyl-CoA + 4 H+ → Crotonyl-CoA + H2O in the cytosol. HBCH, encoded by k141_95_22.

Subsystem: Fatty Acid Degradation